One subsystem of SRR9275443.asm1 (Gibbons-Lab/2021_microbiome_course_data), a genome-scale metabolic model of an organism or community that the file does not name: 79 reactions and 1 gene.
The model file names no subsystems; reactions are grouped by the subsystem or pathway that their identifiers have in BiGG, VMH, KEGG or MetaCyc, so a group may be only a fragment of its pathway.

reaction | equation | compartment | EC | gene rule | PMID
4-aminobutyrate transport via diffusion (extracellular to periplasm) | 4-Aminobutanoate [extracellular space] <=> 4-Aminobutanoate [periplasm] | several | - | - | -
N-Acetyl-D-glucosamine transport via diffusion (extracellular to periplasm) | N-Acetyl-D-glucosamine [extracellular space] <=> N-Acetyl-D-glucosamine [periplasm] | several | - | - | -
Adenine transport via diffusion (extracellular to periplasm) | Adenine [extracellular space] <=> Adenine [periplasm] | several | - | - | -
AEP transport via diffusion extracellular to periplasm | 2-Aminoethylphosphonate [extracellular space] <=> 2-Aminoethylphosphonate [periplasm] | several | - | - | -
Alpha-ketoglutarate transport via diffusion (extracellular to periplasm) | 2-Oxoglutarate [extracellular space] <=> 2-Oxoglutarate [periplasm] | several | - | - | -
L-alanine transport via diffusion (extracellular to periplasm) | L-Alanine [extracellular space] <=> L-Alanine [periplasm] | several | - | - | -
GlcNAc-anhMurNAc transport via diffusion (extracellular to periplasm) | N-Acetyl-D-glucosamine(anhydrous)N-Acetylmuramic acid [extracellular space] <=> N-Acetyl-D-glucosamine(anhydrous)N-Acetylmuramic acid [periplasm] | several | - | - | -
Arbutin transport via diffusion (extracellular to periplasm) | Arbutin [extracellular space] => Arbutin [periplasm] | several | - | - | -
L-arabinose transport via diffusion (extracellular to periplasm) | L-Arabinose [extracellular space] <=> L-Arabinose [periplasm] | several | - | - | -
L-arginine transport via diffusion (extracellular to periplasm) | L-Arginine [extracellular space] <=> L-Arginine [periplasm] | several | - | - | -
L-asparagine transport via diffusion (extracellular to periplasm) | L-Asparagine [extracellular space] <=> L-Asparagine [periplasm] | several | - | - | -
Arsenite transport via diffusion (extracellular to periplasm) | Arsenite [extracellular space] <=> Arsenite [periplasm] | several | - | - | -
Beta-alanine transport via diffusion (extracellular to periplasm) | Beta-Alanine [extracellular space] <=> Beta-Alanine [periplasm] | several | - | - | -
Calcium (Ca+2) transport via diffusion (extracellular to periplasm) | Calcium [extracellular space] <=> Calcium [periplasm] | several | 3.6.3.8 | - | -
Cadmium (Cd+2) transport via diffusion (extracellular to periplasm) | Cadmium [extracellular space] <=> Cadmium [periplasm] | several | - | - | -
Chitobiose transport via diffusion (extracellular to periplasm) | N,N'-diacetylchitobiose [extracellular space] <=> N,N'-diacetylchitobiose [periplasm] | several | - | - | -
Citrate transport via diffusion (extracellular to periplasm) | Citrate [extracellular space] <=> Citrate [periplasm] | several | - | - | -
Cellobiose transport transport via diffusion extracellular to periplasm | Cellobiose [extracellular space] <=> Cellobiose [periplasm] | several | - | - | -
Chloride (Cl-1) transport via diffusion (extracellular to periplasm) | Chloride [extracellular space] <=> Chloride [periplasm] | several | - | - | -
Chloramphenicol transport via diffusion (extracellular to periplasm) | Chloramphenicol [extracellular space] <=> Chloramphenicol [periplasm] | several | - | - | -
CO2 transport via diffusion (extracellular to periplasm) | CO2 [extracellular space] <=> CO2 [periplasm] | several | - | none (spontaneous) | -
L-carnitine transport via diffusion (extracellular to periplasm) | L-Carnitine [extracellular space] <=> L-Carnitine [periplasm] | several | - | - | -
1,5-Diaminopentane transport via diffusion (extracellular to periplasm) | 1,5-Diaminopentane [extracellular space] <=> 1,5-Diaminopentane [periplasm] | several | - | - | -
Decanoate transport via diffusion (extracellular to periplasm) | Decanoate (n-C10:0) [extracellular space] <=> Decanoate (n-C10:0) [periplasm] | several | - | - | -
D-serine transport via diffusion (extracellular to periplasm) | D-Serine [extracellular space] <=> D-Serine [periplasm] | several | - | - | -
Ethanolamine transport via diffusion (extracellular) | Ethanolamine [extracellular space] <=> Ethanolamine [periplasm] | several | - | - | -
Iron (II) transport via diffusion (extracellular to periplasm) | Fe2+ [extracellular space] <=> Fe2+ [periplasm] | several | - | - | -
Iron (III) transport via diffusion (extracellular to periplasm) | Iron (Fe3+) [extracellular space] <=> Iron (Fe3+) [periplasm] | several | - | - | -
Glycero-3-phosphocholine transport via diffusion (extracellular to periplasm) | Sn-Glycero-3-phosphocholine [extracellular space] <=> Sn-Glycero-3-phosphocholine [periplasm] | several | - | - | -
Glycero-3-phosphoethanolamine transport via diffusion (extracellular to periplasm) | Sn-Glycero-3-phosphoethanolamine [extracellular space] <=> Sn-Glycero-3-phosphoethanolamine [periplasm] | several | - | - | -
Glycero-3-phospho-1-inositol transport via diffusion (extracellular to periplasm) | Sn-Glycero-3-phospho-1-inositol [extracellular space] <=> Sn-Glycero-3-phospho-1-inositol [periplasm] | several | - | - | -
Glycerophosphserine transport via diffusion (extracellular to periplasm) | Glycerophosphoserine [extracellular space] <=> Glycerophosphoserine [periplasm] | several | - | - | -
D-galactose transport via diffusion (extracellular to periplasm) | D-Galactose [extracellular space] <=> D-Galactose [periplasm] | several | - | - | -
L-glutamine transport via diffusion (extracellular to periplasm) | L-Glutamine [extracellular space] <=> L-Glutamine [periplasm] | several | - | - | -
Glycine betaine transport via diffusion (extracellular to periplasm) | Glycine betaine [extracellular space] <=> Glycine betaine [periplasm] | several | - | - | -
H2O transport via diffusion (extracellular to periplasm) | H2O [extracellular space] <=> H2O [periplasm] | several | - | none (spontaneous) | -
L-histidine transport via diffusion (extracellular to periplasm) | L-Histidine [extracellular space] <=> L-Histidine [periplasm] | several | - | - | -
L-homoserine transport via diffusion (extracellular to periplasm) | L-Homoserine [extracellular space] <=> L-Homoserine [periplasm] | several | - | - | -
Hexanoate transport via diffusion (extracellular to periplasm) | Hexanoate (n-C6:0) [extracellular space] <=> Hexanoate (n-C6:0) [periplasm] | several | - | - | -
Citrate transport via diffusion extracellular to periplasm | Isocitrate [extracellular space] <=> Isocitrate [periplasm] | several | - | - | -
L-alanyl-L-glutamate transport via diffusion (extracellular to periplasm) | L-alanine-L-glutamate [extracellular space] <=> L-alanine-L-glutamate [periplasm] | several | - | - | -
Lactose transport via diffusion (extracellular to periplasm) | Lactose [extracellular space] <=> Lactose [periplasm] | several | - | - | -
L-lysine transport via diffusion (extracellular to periplasm) | L-Lysine [extracellular space] <=> L-Lysine [periplasm] | several | - | - | -
Malate transport via diffusion (extracellular to periplasm) | L-Malate [extracellular space] <=> L-Malate [periplasm] | several | - | - | -
D-mannose transport via diffusion (extracellular to periplasm) | D-Mannose [extracellular space] <=> D-Mannose [periplasm] | several | - | - | -
Methanol transport via diffusion (extracellular to periplasm) | Methanol [extracellular space] <=> Methanol [periplasm] | several | - | none (spontaneous) | -
D-methionine transport via diffusion (extracellular to periplasm) | D-Methionine [extracellular space] <=> D-Methionine [periplasm] | several | - | - | -
Magnesium (Mg+2) transport via diffusion (extracellular to periplasm) | Magnesium [extracellular space] <=> Magnesium [periplasm] | several | - | - | -
S-methyl-L-methionine transport via diffusion (extracellular to periplasm) | S-Methyl-L-methionine [extracellular space] <=> S-Methyl-L-methionine [periplasm] | several | - | - | -
Ammonia transport via diffusion (extracellular to periplasm) | Ammonium [extracellular space] <=> Ammonium [periplasm] | several | - | none (spontaneous) | -
Nickel transport via diffusion (extracellular to periplasm) | Nickel [extracellular space] <=> Nickel [periplasm] | several | - | - | -
Nitrite transport via diffusion (extracellular to periplasm) | Nitrite [extracellular space] <=> Nitrite [periplasm] | several | - | - | -
Nitrate transport via diffusion (extracellular to periplasm) | Nitrate [extracellular space] <=> Nitrate [periplasm] | several | - | - | -
Oxygen transport via diffusion (extracellular to periplasm) | O2 [extracellular space] <=> O2 [periplasm] | several | - | none (spontaneous) | -
Octanoate transport via diffusion (extracellular to periplasm) | Octanoate (n-C8:0) [extracellular space] <=> Octanoate (n-C8:0) [periplasm] | several | - | - | -
Ornithine transport via diffusion (extracellular to periplasm) | Ornithine [extracellular space] <=> Ornithine [periplasm] | several | - | - | -
Phenethylacetaldehyde transport via diffusion (extracellular to periplasm) | Phenylacetaldehyde [extracellular space] <=> Phenylacetaldehyde [periplasm] | several | - | - | -
Phenethylamine transport via diffusion (extracellular to periplasm) | Phenethylamine [extracellular space] <=> Phenethylamine [periplasm] | several | - | - | -
L-phenylalanine transport via diffusion (extracellular to periplasm) | L-Phenylalanine [extracellular space] <=> L-Phenylalanine [periplasm] | several | - | - | -
Propionate transport via diffusion | Propionate (n-C3:0) [extracellular space] <=> Propionate (n-C3:0) [periplasm] | several | - | - | -
L-proline transport via diffusion (extracellular to periplasm) | L-Proline [extracellular space] <=> L-Proline [periplasm] | several | - | - | -
Putrescine transport via diffusion (extracellular to periplasm) | Putrescine [extracellular space] <=> Putrescine [periplasm] | several | - | - | -
Raffinose transport transport via diffusion extracellular to periplasm | Raffinose [extracellular space] <=> Raffinose [periplasm] | several | - | - | -
Ribose transport via diffusion (extracellular to periplasm) | D-Ribose [extracellular space] <=> D-Ribose [periplasm] | several | - | - | -
Selenate transport via diffusion (extracellular to periplasm) | Selenate [extracellular space] <=> Selenate [periplasm] | several | - | - | -
L-serine transport via diffusion (extracellular to periplasm) | L-Serine [extracellular space] <=> L-Serine [periplasm] | several | - | - | -
Shikimate transport via diffusion (extracellular to periplasm) | Shikimate [extracellular space] <=> Shikimate [periplasm] | several | - | - | -
Selenite transport via diffusion (extracellular to periplasm) | Selenite [extracellular space] <=> Selenite [periplasm] | several | - | - | -
Sulfite transport via diffusion (extracellular to periplasm) | Sulfite [extracellular space] <=> Sulfite [periplasm] | several | - | - | -
Sulfate transport via diffusion (extracellular to periplasm) | Sulfate [extracellular space] <=> Sulfate [periplasm] | several | - | - | -
Sucrose transport transport via diffusion (extracellular to periplasm) | Sucrose [extracellular space] <=> Sucrose [periplasm] | several | - | - | -
Sucrose transport via permease | Sucrose [periplasm] => Sucrose [cytosol] | several | - | k141_33_136 | -
Tetrathionate transport via diffusion extracellular to periplasm | Tetrathionate [extracellular space] <=> Tetrathionate [periplasm] | several | - | - | -
Trehalose transport via diffusion (extracellular to periplasm) | Trehalose [extracellular space] <=> Trehalose [periplasm] | several | - | - | -
L-tyrosine transport via diffusion (extracellular to periplasm) | L-Tyrosine [extracellular space] <=> L-Tyrosine [periplasm] | several | - | - | -
Uric acid transport | Urate [extracellular space] <=> Urate [periplasm] | several | - | - | -
Uracil transport via diffusion (extracellular to periplasm) | Uracil [extracellular space] <=> Uracil [periplasm] | several | - | - | -
Xanthine transport via diffusion (extracellular to periplasm) | Xanthine [extracellular space] <=> Xanthine [periplasm] | several | - | - | -
D-xylose transport via diffusion (extracellular to periplasm) | D-Xylose [extracellular space] <=> D-Xylose [periplasm] | several | - | - | -

Subsystem: Transport, Outer Membrane Porin